Model Exported from COBRA Toolbox (hongzhonglu/yeast_GEM_multi_omics_analysis): Methylglyoxal metabolism
Organism: Saccharomyces cerevisiae S288C
6 reactions and 6 genes.

- NAD + 3-chlorobenzyl alcohol ⇌ H+ + NADH + 3-chlorobenzaldehyde in the cytoplasm. Putative aryl-alcohol dehydrogenase AAD3 (EC 1.1.1.-), encoded by AAD3 [YCR107W] or AAD4 [YDL243C] or AAD10 [YJR155W] or AAD14 [YNL331C] or AAD15 [YOL165C] or YPL088W. added after new annotation (PR #142)
- NAD + 3-hydroxybenzyl alcohol ⇌ H+ + NADH + 3-hydroxybenzaldehyde in the cytoplasm. Putative aryl-alcohol dehydrogenase AAD3 (EC 1.1.1.-), encoded by AAD3 [YCR107W] or AAD4 [YDL243C] or AAD10 [YJR155W] or AAD14 [YNL331C] or AAD15 [YOL165C] or YPL088W. added after new annotation (PR #142)
- NAD + 3-methylbenzyl alcohol ⇌ H+ + NADH + 3-methylbenzaldehyde in the cytoplasm. Putative aryl-alcohol dehydrogenase AAD3 (EC 1.1.1.-), encoded by AAD3 [YCR107W] or AAD4 [YDL243C] or AAD10 [YJR155W] or AAD14 [YNL331C] or AAD15 [YOL165C] or YPL088W. added after new annotation (PR #142)
- NAD + 4-isopropylbenzyl alcohol ⇌ H+ + NADH + p-cumic aldehyde in the cytoplasm. Putative aryl-alcohol dehydrogenase AAD3 (EC 1.1.1.-), encoded by AAD3 [YCR107W] or AAD4 [YDL243C] or AAD10 [YJR155W] or AAD14 [YNL331C] or AAD15 [YOL165C] or YPL088W. added after new annotation (PR #142)
- NAD + 4-methylbenzyl alcohol ⇌ H+ + NADH + 4-methylbenzaldehyde in the cytoplasm. Putative aryl-alcohol dehydrogenase AAD3 (EC 1.1.1.-), encoded by AAD3 [YCR107W] or AAD4 [YDL243C] or AAD10 [YJR155W] or AAD14 [YNL331C] or AAD15 [YOL165C] or YPL088W. added after new annotation (PR #142)
- NAD + benzyl alcohol ⇌ H+ + NADH + benzaldehyde in the cytoplasm. Benzyl alcohol:NAD+ oxidoreductase, encoded by AAD3 [YCR107W] or AAD4 [YDL243C] or AAD10 [YJR155W] or AAD14 [YNL331C] or AAD15 [YOL165C] or YPL088W. added after new annotation (PR #142)

Genes: AAD3, AAD4, AAD10, AAD14, AAD15, YPL088W